Folate transport and metabolism - Idiomarina sp. PL1-037
KEGG pathway idp04981
Organism: Idiomarina sp. PL1-037 (Prokaryotes > Bacteria > other Gammaproteobacteria > Idiomarina)
The steps and any description are KEGG's general ones. This genome's genes are matched to them by orthology.
Class: Organismal Systems > Digestive system

## Genes
U0358_10685: 5-formyltetrahydrofolate cyclo-ligase [K01934; EC 6.3.3.2]
folA (U0358_02505): (GenBank) type 3 dihydrofolate reductase [K00287; EC 1.5.1.3]
glyA (U0358_09580): (GenBank) serine hydroxymethyltransferase [K00600; EC 2.1.2.1]
U0358_02645: thymidylate synthase [K00560; EC 2.1.1.45]
